AGORA2 Salmonella enterica subsp enterica serovar Tennessee str CDC07 0191: Glycolysis/gluconeogenesis
Organism: Salmonella enterica subsp enterica serovar Tennessee str CDC07 0191
36 reactions and 40 genes.

1. 6-phospho-beta-glucosidase (6PHBG), EC 3.2.1.86
   Water + Salicin 6-phosphate -> 2-(Hydroxymethyl)phenol + D-Glucose 6-phosphate  (cytosol)
   Genes: Z027_RS0104525
   MetaNetX MNXR68225

2. alpha-D-Glucose 6-phosphate ketol-isomerase (G6PI), EC 5.3.1.9
   D-Glucose 6-phosphate <-> beta-D-glucose 6-phosphate  (cytosol)
   Genes: Z027_RS0122060
   MetaNetX MNXR69084

3. beta-D-Glucose 6-phosphate ketol-isomerase (G6PI3), EC 5.3.1.9
   beta-D-glucose 6-phosphate <-> D-Fructose 6-phosphate  (cytosol)
   Genes: Z027_RS0122060
   MetaNetX MNXR82946

4. Phosphofructokinase (PFK), EC 2.7.1.11
   ATP + D-Fructose 6-phosphate -> ADP + D-Fructose 1,6-bisphosphate + proton  (cytosol)
   Genes: 573395.3.1436_23.peg or 573395.3.2861_22.peg
   MetaNetX MNXR102507

5. Fructose-Bisphosphate Aldolase (FBA), EC 4.1.2.13
   D-Fructose 1,6-bisphosphate <-> Dihydroxyacetone phosphate + Glyceraldehyde 3-phosphate  (cytosol)
   Genes: 573395.3.3242_4.peg or 573395.3.387_5.peg or 573395.3.715_5.peg
   Rhea 14732; KEGG R01068; MetaNetX MNXR99459

6. Triose-Phosphate Isomerase (TPI), EC 5.3.1.1
   Dihydroxyacetone phosphate <-> Glyceraldehyde 3-phosphate  (cytosol)
   Genes: 573395.3.2880_45.peg
   KEGG R01015; MetaNetX MNXR104918

7. Glyceraldehyde-3-Phosphate Dehydrogenase (GAPD), EC 1.2.1.12, 1.2.1.59
   Glyceraldehyde 3-phosphate + Nicotinamide adenine dinucleotide + hydrogenphosphate <-> 3-Phospho-D-glyceroyl phosphate + proton + Nicotinamide adenine dinucleotide - reduced  (cytosol)
   Rhea 10303; KEGG R01061; MetaNetX MNXR100040

8. Acylphosphatase (ACYP), EC 3.6.1.7
   3-Phospho-D-glyceroyl phosphate + Water -> 3-Phospho-D-glycerate + proton + hydrogenphosphate  (cytosol)
   Genes: Z027_RS0114910
   KEGG R01515; MetaNetX MNXR95410

9. Phosphoglycerate Kinase (PGK), EC 2.7.2.3
   3-Phospho-D-glycerate + ATP <-> 3-Phospho-D-glyceroyl phosphate + ADP  (cytosol)
   Genes: 573395.3.388_30.peg
   Rhea 14804; KEGG R01512; MetaNetX MNXR102538

10. D-Glyceraldehyde-3-phosphate:NADP+ oxidoreductase(phosphorylating) (GAPD_NADP), EC 1.2.1.13, 1.2.1.59
   Glyceraldehyde 3-phosphate + Nicotinamide adenine dinucleotide phosphate + hydrogenphosphate <-> 3-Phospho-D-glyceroyl phosphate + proton + Nicotinamide adenine dinucleotide phosphate - reduced  (cytosol)
   Genes: 573395.3.1250_12.peg
   MetaNetX MNXR50925

11. Phosphoglycerate Mutase (PGM), EC 5.4.2.1, 5.4.2.11, 5.4.2.12
   D-Glycerate 2-phosphate <-> 3-Phospho-D-glycerate  (cytosol)
   Genes: 573395.3.1316_33.peg or 573395.3.4043_33.peg or 573395.3.4044_33.peg
   Rhea 15904; KEGG R01518; MetaNetX MNXR102547

12. Fructose-Bisphosphatase (FBP), EC 3.1.3.11
   D-Fructose 1,6-bisphosphate + Water -> D-Fructose 6-phosphate + hydrogenphosphate  (cytosol)
   Genes: 573395.3.1131_8.peg or 573395.3.2884_10.peg
   MetaNetX MNXR99465

13. Glucose-6-Phosphate Isomerase (PGI), EC 5.3.1.9
   D-Glucose 6-phosphate <-> D-Fructose 6-phosphate  (cytosol)
   Genes: 573395.3.3718_27.peg
   MetaNetX MNXR102535

14. Phosphoglucomutase (PGMT), EC 5.4.2.2, 5.4.2.5, 5.4.2.8
   D-Glucose 1-phosphate <-> D-Glucose 6-phosphate  (cytosol)
   Genes: Z027_RS0116370
   KEGG R08639; MetaNetX MNXR102548

15. Salicin 6 phosphate glucohydrolase (6PHBG2), EC 3.2.1.86
   Water + Salicin 6-phosphate -> 2-(Hydroxymethyl)phenol + beta-D-glucose 6-phosphate  (cytosol)
   Genes: Z027_RS0104525
   MetaNetX MNXR54928

16. Arbutin 6-phosphate glucohydrolase (AB6PGH), EC 3.2.1.86
   Arbutin 6-phosphate + Water -> D-Glucose 6-phosphate + Hydroquinone  (cytosol)
   Genes: Z027_RS0104525
   MetaNetX MNXR80352

17. Arbutin 6-phosphate glucohydrolase (AB6PGH2), EC 3.2.1.86
   Arbutin 6-phosphate + Water -> beta-D-glucose 6-phosphate + Hydroquinone  (cytosol)
   Genes: Z027_RS0104525
   MetaNetX MNXR79708

18. alcohol dehydrogenase (ethanol) (ALCD2x), EC 1.1.1.1, 1.1.1.71
   Ethanol + Nicotinamide adenine dinucleotide <-> Acetaldehyde + proton + Nicotinamide adenine dinucleotide - reduced  (cytosol)
   Genes: Z027_RS0111395 or Z027_RS0120635 or Z027_RS0112375 or Z027_RS0115760
   Rhea 25293; KEGG R00754; MetaNetX MNXR95725

19. Aldehyde Dehydrogenase (Acetaldehyde, NAD) (ALDD2x), EC 1.2.1.3, 1.2.1.5
   Acetaldehyde + Water + Nicotinamide adenine dinucleotide -> Acetate + 2 proton + Nicotinamide adenine dinucleotide - reduced  (cytosol)
   Genes: Z027_RS0104090
   Rhea 25297; KEGG R00710; MetaNetX MNXR95749

20. Acetyl Coenzyme A Synthetase (ACS), EC 6.2.1.1
   Acetate + ATP + Coenzyme A -> Acetyl-CoA + AMP + Diphosphate  (cytosol)
   Genes: Z027_RS0121780
   Rhea 23179; KEGG R00235; MetaNetX MNXR95413

21. pyruvate dehydrogenase (dihydrolipoamide) reversible (PDHbr), EC 2.3.1.12
   S-Acetyldihydrolipoamide + Coenzyme A <-> Acetyl-CoA + dihydrolipoamide  (cytosol)
   Genes: Z027_RS0119230
   MetaNetX MNXR55828

22. pyruvate dehydrogenase (dihydrolipoamide dehydrogenase) (PDHc), EC 1.8.1.4
   dihydrolipoamide + Nicotinamide adenine dinucleotide -> proton + lipoamide + Nicotinamide adenine dinucleotide - reduced  (cytosol)
   Genes: Z027_RS0117045
   MetaNetX MNXR55548

23. Thiamin diphosphate carboxylase (THMPPC)
   Acetaldehyde + Thiamine diphosphate <-> Hydroxy ethyl Thiamin diphosphate  (cytosol)
   Genes: Z027_RS0107330
   MetaNetX MNXR73687

24. aldehyde dehydrogenase D glyceraldehyde NAD (ALDD8x)
   D-Glyceraldehyde + Water + Nicotinamide adenine dinucleotide -> D-glycerate + 2 proton + Nicotinamide adenine dinucleotide - reduced  (cytosol)
   Genes: Z027_RS0104090

25. 6-phospho-beta-glucosidase (BGLA1), EC 3.2.1.86
   6-Phospho-beta-D-glucosyl-(1,4)-D-glucose + Water -> D-Glucose 6-phosphate + D-glucose  (cytosol)
   Genes: Z027_RS0104525
   MetaNetX MNXR93692

26. aldose 1-epimerase (glucose), reversible (GALM1r), EC 5.1.3.3
   beta D-glucose <-> D-glucose  (cytosol)
   Genes: Z027_RS0116020
   MetaNetX MNXR93728

27. Hexokinase (D-Glucose:ATP) (HEX1), EC 2.7.1.1, 2.7.1.2
   ATP + D-glucose -> ADP + D-Glucose 6-phosphate + proton  (cytosol)
   Genes: Z027_RS0107340
   Rhea 17828; KEGG R00299; MetaNetX MNXR100612

28. Enolase (ENO), EC 4.2.1.11
   D-Glycerate 2-phosphate <-> Water + Phosphoenolpyruvate  (cytosol)
   Genes: 573395.3.238_3.peg or 573395.3.861_3.peg
   Rhea 10167; KEGG R00658; MetaNetX MNXR97932

29. Pyruvate Kinase (PYK), EC 2.7.1.40
   ADP + proton + Phosphoenolpyruvate -> ATP + Pyruvate  (cytosol)
   Genes: 573395.3.2697_36.peg or 573395.3.3921_36.peg or 573395.3.857_36.peg
   Rhea 18160; KEGG R00200; MetaNetX MNXR103371

30. L-Lactate Dehydrogenase (LDH_L), EC 1.1.1.27
   L-lactate + Nicotinamide adenine dinucleotide <-> proton + Nicotinamide adenine dinucleotide - reduced + Pyruvate  (cytosol)
   Genes: Z027_RS0101095
   Rhea 23447; KEGG R00703; MetaNetX MNXR101040

31. phosphoenolpyruvate synthase (PPS), EC 2.7.9.2
   ATP + Water + Pyruvate -> AMP + 2 proton + Phosphoenolpyruvate + hydrogenphosphate  (cytosol)
   Genes: Z027_RS0113510
   MetaNetX MNXR4414

32. fructose-1-phosphate kinase (FRUK), EC 2.7.1.56
   ATP + D-Fructose 1-phosphate -> ADP + D-Fructose 1,6-bisphosphate + proton  (cytosol)
   Genes: unknown gene and Z027_RS0108620
   MetaNetX MNXR2301

33. Glucose-1-phosphatase, irreversible (G1PPi)
   D-Glucose 1-phosphate + Water -> D-glucose + hydrogenphosphate  (cytosol)
   Genes: Z027_RS0114730

34. glucose-1-phosphate adenylyltransferase (GLGC), EC 2.7.7.27
   ATP + D-Glucose 1-phosphate + proton -> ADP alpha-D-glucoside(2-) + Diphosphate  (cytosol)
   Genes: unknown gene and Z027_RS0102070
   MetaNetX MNXR33815

35. ATPD-glucose 6-phosphotransferase (HEXb), EC 2.7.1.1
   ATP + beta D-glucose -> ADP + beta-D-glucose 6-phosphate + proton  (cytosol)
   Genes: Z027_RS0107340
   MetaNetX MNXR5673

36. Phosphofructokinase (PFK_2), EC 2.7.1.11
   ATP + D-Tagatose 6-phosphate -> ADP + proton + D-Tagatose 1,6-biphosphate  (cytosol)
   Genes: (unknown gene and Z027_RS0108620) or Z027_RS0122820
   MetaNetX MNXR4173

Genes: Z027_RS0104525, Z027_RS0121780, Z027_RS0114910, Z027_RS0111395, Z027_RS0120635, Z027_RS0112375, Z027_RS0115760, Z027_RS0104090, 573395.3.238_3.peg, 573395.3.861_3.peg, 573395.3.3242_4.peg, 573395.3.387_5.peg, 573395.3.715_5.peg, 573395.3.1131_8.peg, 573395.3.2884_10.peg, Z027_RS0108620, Z027_RS0114730, Z027_RS0122060, Z027_RS0116020, 573395.3.1250_12.peg, Z027_RS0102070, Z027_RS0107340, Z027_RS0101095, Z027_RS0119230, Z027_RS0117045, 573395.3.1436_23.peg, 573395.3.2861_22.peg, Z027_RS0122820, 573395.3.3718_27.peg, 573395.3.388_30.peg, 573395.3.1316_33.peg, 573395.3.4043_33.peg, 573395.3.4044_33.peg, Z027_RS0116370, Z027_RS0113510, 573395.3.2697_36.peg, 573395.3.3921_36.peg, 573395.3.857_36.peg, Z027_RS0107330, 573395.3.2880_45.peg